A KEGG organism pathway
Organism: Citrobacter sp. FDAARGOS_156 (Prokaryotes > Bacteria > Enterobacteria > Citrobacter)
Derived from the reference map by orthology, which does not show that the pathway is active here.

Reactions:
  2,5-Dichloro-carboxymethylenebut-2-en-4-olide => 2,5-Dichloro-4-oxohex-2-enedioate. 2,5-Dichloro-carboxymethylenebut-2-en-4-olide + H2O <=> 2,5-Dichloro-4-oxohex-2-enedioate (R06835, EC 3.1.1.45). Catalysed by carboxymethylenebutenolidase: AL515_01800, AL515_19640.
  Chloroacetic acid => Glycolate. Chloroacetic acid + H2O <=> Glycolate + Hydrochloric acid (R05287, EC 3.8.1.3). Catalysed by haloacetate dehalogenase: AL515_20205.
  cis-2-Chloro-4-carboxymethylenebut-2-en-1,4-olide => 2-Chloromaleylacetate. cis-2-Chloro-4-carboxymethylenebut-2-en-1,4-olide + H2O <=> 2-Chloromaleylacetate (R05511, EC 3.1.1.45). Catalysed by carboxymethylenebutenolidase: AL515_01800, AL515_19640.
  trans-4-Carboxymethylenebut-2-en-4-olide => 2-Maleylacetate. trans-4-Carboxymethylenebut-2-en-4-olide + H2O <=> 2-Maleylacetate (R06838, EC 3.1.1.45). Catalysed by carboxymethylenebutenolidase: AL515_01800, AL515_19640.
  cis-4-Carboxymethylenebut-2-en-4-olide => 2-Maleylacetate. cis-4-Carboxymethylenebut-2-en-4-olide + H2O <=> 2-Maleylacetate (R03893, EC 3.1.1.45). Catalysed by carboxymethylenebutenolidase: AL515_01800, AL515_19640.
  Protoanemonin => cis-Acetylacrylate. Protoanemonin + H2O <=> cis-Acetylacrylate (R05510, EC 3.1.1.45). Catalysed by carboxymethylenebutenolidase: AL515_01800, AL515_19640.
  2,3,5-Trichlorodienelactone => 2,3,5-Trichloromaleylacetate. 2,3,5-Trichlorodienelactone + H2O <=> 2,3,5-Trichloromaleylacetate (R09136, EC 3.1.1.45). Catalysed by carboxymethylenebutenolidase: AL515_01800, AL515_19640.

The pathway described above: Chlorocyclohexane and chlorobenzene degradation - Citrobacter sp. FDAARGOS_156
KEGG pathway cif00361
Class: Metabolism > Xenobiotics biodegradation and metabolism
